One subsystem of iEcSMS35_1347 (pascalaldo/bigg_models_data), a genome-scale metabolic model of an organism or community that the file does not name: 271 reactions and 7 genes (part 1 of 2).

1. (R)-Propane-1,2-diol transport via diffusion (extracellular to periplasm)
   (R)-Propane-1,2-diol [extracellular space] <-> (R)-Propane-1,2-diol [periplasm]
   Genes: EcSMS35_0295 or EcSMS35_2191 or EcSMS35_1776 or EcSMS35_2364

2. (S)-Propane-1,2-diol transport via diffusion (extracellular to periplasm)
   (S)-Propane-1,2-diol [extracellular space] <-> (S)-Propane-1,2-diol [periplasm]
   Genes: EcSMS35_0295 or EcSMS35_2191 or EcSMS35_1776 or EcSMS35_2364

3. 23cAMP transport via diffusion (extracellular to periplasm)
   2',3'-Cyclic AMP [extracellular space] <-> 2',3'-Cyclic AMP [periplasm]
   Genes: EcSMS35_0295 or EcSMS35_2191 or EcSMS35_1776 or EcSMS35_2364

4. 23cCMP transport via diffusion (extracellular to periplasm)
   2',3'-Cyclic CMP [extracellular space] <-> 2',3'-Cyclic CMP [periplasm]
   Genes: EcSMS35_0295 or EcSMS35_2191 or EcSMS35_1776 or EcSMS35_2364

5. 23cGMP transport via diffusion (extracellular to periplasm)
   2',3'-Cyclic GMP [extracellular space] <-> 2',3'-Cyclic GMP [periplasm]
   Genes: EcSMS35_0295 or EcSMS35_2191 or EcSMS35_1776 or EcSMS35_2364

6. 23cUMP transport via diffusion (extracellular to periplasm)
   2',3'-Cyclic UMP [extracellular space] <-> 2',3'-Cyclic UMP [periplasm]
   Genes: EcSMS35_0295 or EcSMS35_2191 or EcSMS35_1776 or EcSMS35_2364

7. 2,3-diaminopropionate transport via diffusion
   2,3-diaminopropionate [extracellular space] <-> 2,3-diaminopropionate [periplasm]
   Genes: EcSMS35_0295 or EcSMS35_2191 or EcSMS35_1776 or EcSMS35_2364

8. meso-2,6-Diaminoheptanedioate transport via diffusion (extracellular to periplasm)
   meso-2,6-Diaminoheptanedioate [extracellular space] <-> meso-2,6-Diaminoheptanedioate [periplasm]
   Genes: EcSMS35_0295 or EcSMS35_2191 or EcSMS35_1776 or EcSMS35_2364

9. dihydroxyphenylacetaldehyde transport via diffusion (extracellular to periplasm)
   3,4-Dihydroxyphenylacetaldehyde [extracellular space] <-> 3,4-Dihydroxyphenylacetaldehyde [periplasm]
   Genes: EcSMS35_0295 or EcSMS35_2191 or EcSMS35_1776 or EcSMS35_2364

10. 3AMP transport via diffusion (extracellular to periplasm)
   3'-AMP [extracellular space] <-> 3'-AMP [periplasm]
   Genes: EcSMS35_0295 or EcSMS35_2191 or EcSMS35_1776 or EcSMS35_2364

11. 3CMP transport via diffusion (extracellular to periplasm)
   3'-cmp [extracellular space] <-> 3'-cmp [periplasm]
   Genes: EcSMS35_0295 or EcSMS35_2191 or EcSMS35_1776 or EcSMS35_2364

12. 3GMP transport via diffusion (extracellular to periplasm)
   3'-GMP [extracellular space] <-> 3'-GMP [periplasm]
   Genes: EcSMS35_2191 or EcSMS35_1776 or EcSMS35_2364 or EcSMS35_0295

13. 3-hydroxypropionate transport via diffusion (extracellular to periplasm)
   3-Hydroxypropanoate [extracellular space] <-> 3-Hydroxypropanoate [periplasm]
   Genes: EcSMS35_1776 or EcSMS35_2191 or EcSMS35_2364 or EcSMS35_0295

14. LalaDgluMdap (tripeptide) transport via diffusion (extracellular to periplasm)
   L-alanine-D-glutamate-meso-2,6-diaminoheptanedioate [extracellular space] <-> L-alanine-D-glutamate-meso-2,6-diaminoheptanedioate [periplasm]
   Genes: EcSMS35_0295 or EcSMS35_2191 or EcSMS35_1776 or EcSMS35_2364

15. 3UMP transport via diffusion (extracellular to periplasm)
   3'-UMP [extracellular space] <-> 3'-UMP [periplasm]
   Genes: EcSMS35_0295 or EcSMS35_2191 or EcSMS35_1776 or EcSMS35_2364

16. 4-hydroxyphenylacetaldehyde transport via diffusion (extracellular to periplasm)
   4-Hydroxyphenylacetaldehyde [extracellular space] <-> 4-Hydroxyphenylacetaldehyde [periplasm]
   Genes: EcSMS35_0295 or EcSMS35_2191 or EcSMS35_1776 or EcSMS35_2364

17. LalaDgluMdapDala (pentapeptide) transport via diffusion (extracellular to periplasm)
   L-alanine-D-glutamate-meso-2,6-diaminoheptanedioate-D-alanine [extracellular space] <-> L-alanine-D-glutamate-meso-2,6-diaminoheptanedioate-D-alanine [periplasm]
   Genes: EcSMS35_0295 or EcSMS35_2191 or EcSMS35_1776 or EcSMS35_2364

18. 5-Dehydro-D-gluconate transport via diffusion (extracellular to periplasm)
   5-Dehydro-D-gluconate [extracellular space] <-> 5-Dehydro-D-gluconate [periplasm]
   Genes: EcSMS35_0295 or EcSMS35_2191 or EcSMS35_2364 or EcSMS35_1776

19. 5-Methylthio-D-ribose transport via proton diffusion (extracellular to periplasm)
   5-Methylthio-D-ribose [extracellular space] <-> 5-Methylthio-D-ribose [periplasm]
   Genes: EcSMS35_1776 or EcSMS35_2191 or EcSMS35_2364 or EcSMS35_0295

20. 4-aminobutyrate transport via diffusion (extracellular to periplasm)
   4-Aminobutanoate [extracellular space] <-> 4-Aminobutanoate [periplasm]
   Genes: EcSMS35_0295 or EcSMS35_2191 or EcSMS35_1776 or EcSMS35_2364

21. acetoacetate transport via diffusion (extracellular to periplasm)
   Acetoacetate [extracellular space] <-> Acetoacetate [periplasm]
   Genes: EcSMS35_0295 or EcSMS35_2191 or EcSMS35_1776 or EcSMS35_2364

22. acetaldehyde transport via diffusion (extracellular to periplasm)
   Acetaldehyde [extracellular space] <-> Acetaldehyde [periplasm]
   Genes: EcSMS35_0295 or EcSMS35_2191 or EcSMS35_1776 or EcSMS35_2364

23. N-acetyl-D-galactosamine 1-phosphate transport via diffusion (extracellular to periplasm)
   N-Acetyl-D-galactosamine 1-phosphate [extracellular space] <-> N-Acetyl-D-galactosamine 1-phosphate [periplasm]
   Genes: EcSMS35_0295 or EcSMS35_2191 or EcSMS35_1776 or EcSMS35_2364

24. N-acetyl-D-galactosamine transport via diffusion (extracellular to periplasm)
   N-Acetyl-D-galactosamine [extracellular space] <-> N-Acetyl-D-galactosamine [periplasm]
   Genes: EcSMS35_0295 or EcSMS35_2191 or EcSMS35_1776 or EcSMS35_2364

25. N-acetyl-D-glucosamine 1-phosphate transport via diffusion (extracellular to periplasm)
   N-Acetyl-D-glucosamine 1-phosphate [extracellular space] <-> N-Acetyl-D-glucosamine 1-phosphate [periplasm]
   Genes: EcSMS35_0295 or EcSMS35_2191 or EcSMS35_1776 or EcSMS35_2364

26. N-Acetyl-D-glucosamine transport via diffusion (extracellular to periplasm)
   N-Acetyl-D-glucosamine [extracellular space] <-> N-Acetyl-D-glucosamine [periplasm]
   Genes: EcSMS35_0295 or EcSMS35_2191 or EcSMS35_1776 or EcSMS35_2364

27. N-acetyl-D-mannosamine transport via diffusion (extracellular to periplasm)
   N-Acetyl-D-mannosamine [extracellular space] <-> N-Acetyl-D-mannosamine [periplasm]
   Genes: EcSMS35_0295 or EcSMS35_2191 or EcSMS35_1776 or EcSMS35_2364

28. N-acetylmuramate transport via diffusion (extracellular to periplasm)
   N-Acetylmuramate [extracellular space] -> N-Acetylmuramate [periplasm]
   Genes: EcSMS35_0295 or EcSMS35_2191 or EcSMS35_1776 or EcSMS35_2364

29. O-Acetyl-L-serine transport via diffusion (extracellular to periplasm)
   O-Acetyl-L-serine [extracellular space] <-> O-Acetyl-L-serine [periplasm]
   Genes: EcSMS35_1776 or EcSMS35_2364 or EcSMS35_0295 or EcSMS35_2191

30. Acetate transport via diffusion (extracellular to periplasm)
   Acetate [extracellular space] <-> Acetate [periplasm]
   Genes: EcSMS35_0295 or EcSMS35_2191 or EcSMS35_1776 or EcSMS35_2364

31. adenine transport via diffusion (extracellular to periplasm)
   Adenine [extracellular space] <-> Adenine [periplasm]
   Genes: EcSMS35_0295 or EcSMS35_2191 or EcSMS35_1776 or EcSMS35_2364

32. agmatine transport via diffusion (extracellular to periplasm)
   Agmatine [extracellular space] <-> Agmatine [periplasm]
   Genes: EcSMS35_0295 or EcSMS35_2191 or EcSMS35_1776 or EcSMS35_2364

33. alpha-ketoglutarate transport via diffusion (extracellular to periplasm)
   2-Oxoglutarate [extracellular space] <-> 2-Oxoglutarate [periplasm]
   Genes: EcSMS35_0295 or EcSMS35_2191 or EcSMS35_1776 or EcSMS35_2364

34. D-alanyl-D-alanine (DalaDala) transport via diffusion (extracellular to periplasm)
   D-Alanyl-D-alanine [extracellular space] <-> D-Alanyl-D-alanine [periplasm]
   Genes: EcSMS35_0295 or EcSMS35_2191 or EcSMS35_1776 or EcSMS35_2364

35. L-alanine transport via diffusion (extracellular to periplasm)
   L-Alanine [extracellular space] <-> L-Alanine [periplasm]
   Genes: EcSMS35_0295 or EcSMS35_2191 or EcSMS35_1776 or EcSMS35_2364

36. allantoin transport via diffusion (extracellular to periplasm)
   Allantoin [extracellular space] <-> Allantoin [periplasm]
   Genes: EcSMS35_0295 or EcSMS35_2191 or EcSMS35_1776 or EcSMS35_2364

37. Allose transport via diffusion (extracellular to periplasm)
   D-Allose [extracellular space] <-> D-Allose [periplasm]
   Genes: EcSMS35_0295 or EcSMS35_2191 or EcSMS35_1776 or EcSMS35_2364

38. AMP transport via diffusion (extracellular to periplasm)
   AMP [extracellular space] <-> AMP [periplasm]
   Genes: EcSMS35_2364 or EcSMS35_2191 or EcSMS35_1776 or EcSMS35_0295

39. GlcNAc-anhMurNAc transport via diffusion (extracellular to periplasm)
   N-Acetyl-D-glucosamine(anhydrous)N-Acetylmuramic acid [extracellular space] <-> N-Acetyl-D-glucosamine(anhydrous)N-Acetylmuramic acid [periplasm]
   Genes: EcSMS35_0295 or EcSMS35_2191 or EcSMS35_1776 or EcSMS35_2364

40. arbutin transport via diffusion (extracellular to periplasm)
   Arbutin [extracellular space] -> Arbutin [periplasm]
   Genes: EcSMS35_2364 or EcSMS35_1776 or EcSMS35_0295 or EcSMS35_2191

41. L-arabinose transport via diffusion (extracellular to periplasm)
   L-Arabinose [extracellular space] <-> L-Arabinose [periplasm]
   Genes: EcSMS35_0295 or EcSMS35_2191 or EcSMS35_1776 or EcSMS35_2364

42. L-arginine transport via diffusion (extracellular to periplasm)
   L-Arginine [extracellular space] <-> L-Arginine [periplasm]
   Genes: EcSMS35_0295 or EcSMS35_2191 or EcSMS35_1776 or EcSMS35_2364

43. L-ascorbate transport via diffusion (extracellular to periplasm)
   L-Ascorbate [extracellular space] <-> L-Ascorbate [periplasm]
   Genes: EcSMS35_0295 or EcSMS35_2191 or EcSMS35_1776 or EcSMS35_2364

44. L-asparagine transport via diffusion (extracellular to periplasm)
   L-Asparagine [extracellular space] <-> L-Asparagine [periplasm]
   Genes: EcSMS35_0295 or EcSMS35_2191 or EcSMS35_1776 or EcSMS35_2364

45. arsenite transport via diffusion (extracellular to periplasm)
   arsenite [extracellular space] <-> arsenite [periplasm]
   Genes: EcSMS35_0295 or EcSMS35_2191 or EcSMS35_1776 or EcSMS35_2364

46. L-aspartate transport via diffusion (extracellular to periplasm)
   L-Aspartate [extracellular space] <-> L-Aspartate [periplasm]
   Genes: EcSMS35_0295 or EcSMS35_2191 or EcSMS35_1776 or EcSMS35_2364

47. beta-alanine transport via diffusion (extracellular to periplasm)
   beta-Alanine [extracellular space] <-> beta-Alanine [periplasm]
   Genes: EcSMS35_0295 or EcSMS35_2191 or EcSMS35_1776 or EcSMS35_2364

48. Biotin transport via diffusion (extracellular to periplasm)
   Biotin [extracellular space] <-> Biotin [periplasm]
   Genes: EcSMS35_2364 or EcSMS35_1776 or EcSMS35_0295 or EcSMS35_2191

49. butanesulfonate transport via diffusion (extracellular to periplasm)
   butanesulfonate [extracellular space] <-> butanesulfonate [periplasm]
   Genes: EcSMS35_0295 or EcSMS35_2191 or EcSMS35_1776 or EcSMS35_2364

50. Butyrate transport via diffusion (extracellular to periplasm)
   Butyrate (n-C4:0) [extracellular space] <-> Butyrate (n-C4:0) [periplasm]
   Genes: EcSMS35_0295 or EcSMS35_2191 or EcSMS35_1776 or EcSMS35_2364

51. calcium (Ca+2) transport via diffusion (extracellular to periplasm), EC 3.6.3.8
   Calcium [extracellular space] <-> Calcium [periplasm]
   Genes: EcSMS35_0295 or EcSMS35_2191 or EcSMS35_1776 or EcSMS35_2364

52. cadmium (Cd+2) transport via diffusion (extracellular to periplasm)
   Cadmium [extracellular space] <-> Cadmium [periplasm]
   Genes: EcSMS35_0295 or EcSMS35_2191 or EcSMS35_1776 or EcSMS35_2364

53. L-Cysteinylglycine transport via diffusion (extracellular to periplasm)
   Cys-Gly [extracellular space] <-> Cys-Gly [periplasm]
   Genes: EcSMS35_0295 or EcSMS35_2191 or EcSMS35_1776 or EcSMS35_2364

54. choline transport via diffusion (extracellular to periplasm)
   Choline [extracellular space] <-> Choline [periplasm]
   Genes: EcSMS35_0295 or EcSMS35_2191 or EcSMS35_1776 or EcSMS35_2364

55. chitobiose transport via diffusion (extracellular to periplasm)
   N,N'-diacetylchitobiose [extracellular space] <-> N,N'-diacetylchitobiose [periplasm]
   Genes: EcSMS35_2364 or EcSMS35_2191 or EcSMS35_1776 or EcSMS35_0295

56. citrate transport via diffusion (extracellular to periplasm)
   Citrate [extracellular space] <-> Citrate [periplasm]
   Genes: EcSMS35_0295 or EcSMS35_2191 or EcSMS35_1776 or EcSMS35_2364

57. chloride (Cl-1) transport via diffusion (extracellular to periplasm)
   Chloride [extracellular space] <-> Chloride [periplasm]
   Genes: EcSMS35_0295 or EcSMS35_2191 or EcSMS35_1776 or EcSMS35_2364

58. CMP transport via diffusion (extracellular to periplasm)
   CMP [extracellular space] <-> CMP [periplasm]
   Genes: EcSMS35_0295 or EcSMS35_2191 or EcSMS35_1776 or EcSMS35_2364

59. Chloramphenicol transport via diffusion (extracellular to periplasm)
   Chloramphenicol [extracellular space] <-> Chloramphenicol [periplasm]
   Genes: EcSMS35_1776 or EcSMS35_2364 or EcSMS35_2191 or EcSMS35_0295

60. CO2 transport via diffusion (extracellular to periplasm)
   CO2 [extracellular space] <-> CO2 [periplasm]
   Genes: EcSMS35_0295 or EcSMS35_2191 or EcSMS35_1776 or EcSMS35_2364

61. cobalt (Co+2) transport via diffusion (extracellular to periplasm)
   Co2+ [extracellular space] <-> Co2+ [periplasm]
   Genes: EcSMS35_0295 or EcSMS35_2191 or EcSMS35_1776 or EcSMS35_2364

62. D-carnitine transport via diffusion (extracellular to periplasm)
   D-Carnitine [extracellular space] <-> D-Carnitine [periplasm]
   Genes: EcSMS35_1776 or EcSMS35_2364 or EcSMS35_2191 or EcSMS35_0295

63. L-carnitine transport via diffusion (extracellular to periplasm)
   L-Carnitine [extracellular space] <-> L-Carnitine [periplasm]
   Genes: EcSMS35_0295 or EcSMS35_2191 or EcSMS35_1776 or EcSMS35_2364

64. cytosine transport via diffusion (extracellular to periplasm)
   Cytosine [extracellular space] <-> Cytosine [periplasm]
   Genes: EcSMS35_0295 or EcSMS35_2191 or EcSMS35_1776 or EcSMS35_2364

65. copper (Cu+2) transport via diffusion (extracellular to periplasm)
   Cu2+ [extracellular space] <-> Cu2+ [periplasm]
   Genes: EcSMS35_2364 or EcSMS35_0295 or EcSMS35_2191 or EcSMS35_1776

66. copper (Cu+1) transport via diffusion (extracellular to periplasm)
   Cu+ [extracellular space] <-> Cu+ [periplasm]
   Genes: EcSMS35_0295 or EcSMS35_2191 or EcSMS35_1776 or EcSMS35_2364

67. Cyanide transport via diffusion (extracellular to periplasm)
   Hydrogen cyanide [extracellular space] <-> Hydrogen cyanide [periplasm]
   Genes: EcSMS35_0295 or EcSMS35_2191 or EcSMS35_1776 or EcSMS35_2364

68. Cyanate transport via diffusion (extracellular to periplasm)
   Cyanate [extracellular space] <-> Cyanate [periplasm]
   Genes: EcSMS35_0295 or EcSMS35_2191 or EcSMS35_1776 or EcSMS35_2364

69. D-cysteine transport via diffusion (extracellular to periplasm)
   D-Cysteine [extracellular space] <-> D-Cysteine [periplasm]
   Genes: EcSMS35_0295 or EcSMS35_2191 or EcSMS35_1776 or EcSMS35_2364

70. L-cysteine transport via diffusion (extracellular to periplasm)
   L-Cysteine [extracellular space] <-> L-Cysteine [periplasm]
   Genes: EcSMS35_0295 or EcSMS35_2191 or EcSMS35_1776 or EcSMS35_2364

71. cytidine transport via diffusion (extracellular to periplasm)
   Cytidine [extracellular space] <-> Cytidine [periplasm]
   Genes: EcSMS35_0295 or EcSMS35_2191 or EcSMS35_1776 or EcSMS35_2364

72. D-lactate transport via diffusion (extracellular to periplasm)
   D-Lactate [extracellular space] <-> D-Lactate [periplasm]
   Genes: EcSMS35_0295 or EcSMS35_2191 or EcSMS35_1776 or EcSMS35_2364

73. D-Alanine transport via diffusion (extracellular to periplasm)
   D-Alanine [extracellular space] <-> D-Alanine [periplasm]
   Genes: EcSMS35_0295 or EcSMS35_2191 or EcSMS35_1776 or EcSMS35_2364

74. dAMP transport via diffusion (extracellular to periplasm)
   dAMP [extracellular space] <-> dAMP [periplasm]
   Genes: EcSMS35_0295 or EcSMS35_2191 or EcSMS35_1776 or EcSMS35_2364

75. 1,5-Diaminopentane transport via diffusion (extracellular to periplasm)
   1,5-Diaminopentane [extracellular space] <-> 1,5-Diaminopentane [periplasm]
   Genes: EcSMS35_0295 or EcSMS35_2191 or EcSMS35_1776 or EcSMS35_2364

76. Decanoate transport via diffusion (extracellular to periplasm)
   Decanoate (n-C10:0) [extracellular space] <-> Decanoate (n-C10:0) [periplasm]
   Genes: EcSMS35_0295 or EcSMS35_2191 or EcSMS35_1776 or EcSMS35_2364

77. dCMP transport via diffusion (extracellular to periplasm)
   dCMP [extracellular space] <-> dCMP [periplasm]
   Genes: EcSMS35_0295 or EcSMS35_2191 or EcSMS35_1776 or EcSMS35_2364

78. 2-dehydro-3-deoxy-D-gluconate transport via diffusion (extracellular to periplasm)
   2-Dehydro-3-deoxy-D-gluconate [extracellular space] <-> 2-Dehydro-3-deoxy-D-gluconate [periplasm]
   Genes: EcSMS35_2191 or EcSMS35_1776 or EcSMS35_2364 or EcSMS35_0295

79. dGMP transport via diffusion (extracellular to periplasm)
   dGMP [extracellular space] <-> dGMP [periplasm]
   Genes: EcSMS35_0295 or EcSMS35_2191 or EcSMS35_1776 or EcSMS35_2364

80. deoxyguanosine transport via diffusion (extracellular to periplasm)
   Deoxyguanosine [extracellular space] <-> Deoxyguanosine [periplasm]
   Genes: EcSMS35_0295 or EcSMS35_2191 or EcSMS35_1776 or EcSMS35_2364

81. Dihydroxyacetone transport via diffusion (extracellular to periplasm)
   Dihydroxyacetone [extracellular space] <-> Dihydroxyacetone [periplasm]
   Genes: EcSMS35_0295 or EcSMS35_2191 or EcSMS35_1776 or EcSMS35_2364

82. dIMP transport via diffusion (extracellular to periplasm)
   dIMP [extracellular space] <-> dIMP [periplasm]
   Genes: EcSMS35_0295 or EcSMS35_2191 or EcSMS35_1776 or EcSMS35_2364

83. deoxyinosine transport via diffusion (extracellular to periplasm)
   Deoxyinosine [extracellular space] <-> Deoxyinosine [periplasm]
   Genes: EcSMS35_0295 or EcSMS35_2191 or EcSMS35_1776 or EcSMS35_2364

84. Dimethyl sulfoxide transport via diffusion (extracellular to periplasm)
   Dimethyl sulfoxide [extracellular space] <-> Dimethyl sulfoxide [periplasm]
   Genes: EcSMS35_0295 or EcSMS35_2191 or EcSMS35_1776 or EcSMS35_2364

85. Dimethyl sulfide transport via diffusion (extracellular to periplasm)
   Dimethyl sulfide [extracellular space] <-> Dimethyl sulfide [periplasm]
   Genes: EcSMS35_0295 or EcSMS35_2191 or EcSMS35_1776 or EcSMS35_2364

86. dopamine transport via diffusion (extracellular to periplasm)
   Dopamine [extracellular space] <-> Dopamine [periplasm]
   Genes: EcSMS35_0295 or EcSMS35_2191 or EcSMS35_1776 or EcSMS35_2364

87. Doxorubicin transport via diffusion (extracellular to periplasm)
   doxorubicin [extracellular space] <-> doxorubicin [periplasm]
   Genes: EcSMS35_1776 or EcSMS35_2364 or EcSMS35_2191 or EcSMS35_0295

88. D-serine transport via diffusion (extracellular to periplasm)
   D-Serine [extracellular space] <-> D-Serine [periplasm]
   Genes: EcSMS35_0295 or EcSMS35_2191 or EcSMS35_1776 or EcSMS35_2364

89. dTMP transport via diffusion (extracellular to periplasm)
   dTMP [extracellular space] <-> dTMP [periplasm]
   Genes: EcSMS35_0295 or EcSMS35_2191 or EcSMS35_1776 or EcSMS35_2364

90. dUMP transport via diffusion (extracellular to periplasm)
   dUMP [extracellular space] <-> dUMP [periplasm]
   Genes: EcSMS35_0295 or EcSMS35_2191 or EcSMS35_1776 or EcSMS35_2364

91. ethanolamine transport via diffusion (extracellular)
   Ethanolamine [extracellular space] <-> Ethanolamine [periplasm]
   Genes: EcSMS35_0295 or EcSMS35_2191 or EcSMS35_1776 or EcSMS35_2364

92. ethanesulfonate transport via diffusion (extracellular to periplasm)
   ethanesulfonate [extracellular space] <-> ethanesulfonate [periplasm]
   Genes: EcSMS35_0295 or EcSMS35_2191 or EcSMS35_1776 or EcSMS35_2364

93. ethanol transport via diffusion (extracellular to periplasm)
   Ethanol [extracellular space] <-> Ethanol [periplasm]
   Genes: EcSMS35_0295 or EcSMS35_2191 or EcSMS35_1776 or EcSMS35_2364

94. fructose 6-phosphate transport via diffusion (extracellular to periplasm)
   D-Fructose 6-phosphate [extracellular space] <-> D-Fructose 6-phosphate [periplasm]
   Genes: EcSMS35_0295 or EcSMS35_2191 or EcSMS35_1776 or EcSMS35_2364

95. formaldehyde transport via diffusion (extracellular to periplasm)
   Formaldehyde [extracellular space] <-> Formaldehyde [periplasm]
   Genes: EcSMS35_0295 or EcSMS35_2191 or EcSMS35_1776 or EcSMS35_2364

96. iron (II) transport via diffusion (extracellular to periplasm)
   Fe2+ [extracellular space] <-> Fe2+ [periplasm]
   Genes: EcSMS35_0295 or EcSMS35_2191 or EcSMS35_1776 or EcSMS35_2364

97. iron (III) transport via diffusion (extracellular to periplasm)
   Fe3+ [extracellular space] <-> Fe3+ [periplasm]
   Genes: EcSMS35_0295 or EcSMS35_2191 or EcSMS35_1776 or EcSMS35_2364

98. formate transport via diffusion (extracellular to periplasm)
   Formate [extracellular space] <-> Formate [periplasm]
   Genes: EcSMS35_0295 or EcSMS35_2191 or EcSMS35_1776 or EcSMS35_2364

99. fructoselysine transporter via diffusion (extracellular)
   fructoselysine [extracellular space] <-> fructoselysine [periplasm]
   Genes: EcSMS35_0295 or EcSMS35_2191 or EcSMS35_1776 or EcSMS35_2364

100. D-fructuronate transport via diffusion (extracellular)
   D-Fructuronate [extracellular space] <-> D-Fructuronate [periplasm]
   Genes: EcSMS35_0295 or EcSMS35_2191 or EcSMS35_1776 or EcSMS35_2364

101. D-fructose transport via diffusion (extracellular to periplasm)
   D-Fructose [extracellular space] <-> D-Fructose [periplasm]
   Genes: EcSMS35_0295 or EcSMS35_2191 or EcSMS35_1776 or EcSMS35_2364

102. L-fucose transport via diffusion (extracellular to periplasm)
   L-Fucose [extracellular space] <-> L-Fucose [periplasm]
   Genes: EcSMS35_0295 or EcSMS35_2191 or EcSMS35_1776 or EcSMS35_2364

103. Fumarate transport via diffusion (extracellular to periplasm)
   Fumarate [extracellular space] <-> Fumarate [periplasm]
   Genes: EcSMS35_0295 or EcSMS35_2191 or EcSMS35_1776 or EcSMS35_2364

104. Fusidic acid transport via diffusion (extracellular to periplasm)
   fusidic acid [extracellular space] <-> fusidic acid [periplasm]
   Genes: EcSMS35_1776 or EcSMS35_2364 or EcSMS35_2191 or EcSMS35_0295

105. D-glucose 1-phosphate transport via diffusion
   D-Glucose 1-phosphate [extracellular space] <-> D-Glucose 1-phosphate [periplasm]
   Genes: EcSMS35_0295 or EcSMS35_2191 or EcSMS35_1776 or EcSMS35_2364

106. glycero-3-phosphocholine transport via diffusion (extracellular to periplasm)
   sn-Glycero-3-phosphocholine [extracellular space] <-> sn-Glycero-3-phosphocholine [periplasm]
   Genes: EcSMS35_0295 or EcSMS35_2191 or EcSMS35_1776 or EcSMS35_2364

107. glycero-3-phosphoethanolamine transport via diffusion (extracellular to periplasm)
   sn-Glycero-3-phosphoethanolamine [extracellular space] <-> sn-Glycero-3-phosphoethanolamine [periplasm]
   Genes: EcSMS35_2191 or EcSMS35_1776 or EcSMS35_2364 or EcSMS35_0295

108. glycerophoglycerol transport via diffusion (extracellular to periplasm)
   Glycerophosphoglycerol [extracellular space] <-> Glycerophosphoglycerol [periplasm]
   Genes: EcSMS35_0295 or EcSMS35_2191 or EcSMS35_1776 or EcSMS35_2364

109. glycero-3-phospho-1-inositol transport via diffusion (extracellular to periplasm)
   sn-Glycero-3-phospho-1-inositol [extracellular space] <-> sn-Glycero-3-phospho-1-inositol [periplasm]
   Genes: EcSMS35_0295 or EcSMS35_2191 or EcSMS35_1776 or EcSMS35_2364

110. glycerophosphserine transport via diffusion (extracellular to periplasm)
   Glycerophosphoserine [extracellular space] <-> Glycerophosphoserine [periplasm]
   Genes: EcSMS35_0295 or EcSMS35_2191 or EcSMS35_1776 or EcSMS35_2364

111. glucose 6-phosphate transport via diffusion (extracellular to periplasm)
   D-Glucose 6-phosphate [extracellular space] <-> D-Glucose 6-phosphate [periplasm]
   Genes: EcSMS35_0295 or EcSMS35_2191 or EcSMS35_1776 or EcSMS35_2364

112. D-galactose 1-phosphate transport via diffusion (extracellular to periplasm)
   alpha-D-Galactose 1-phosphate [extracellular space] <-> alpha-D-Galactose 1-phosphate [periplasm]
   Genes: EcSMS35_0295 or EcSMS35_2191 or EcSMS35_1776 or EcSMS35_2364

113. beta D-galactose transport via diffusion (extracellular to periplasm)
   beta D-Galactose [extracellular space] <-> beta D-Galactose [periplasm]
   Genes: EcSMS35_0295 or EcSMS35_2191 or EcSMS35_1776 or EcSMS35_2364

114. L-galactonate transport via diffusion (extracellular to periplasm)
   L-Galactonate [extracellular space] <-> L-Galactonate [periplasm]
   Genes: EcSMS35_2364 or EcSMS35_1776 or EcSMS35_2191 or EcSMS35_0295

115. D-galactonate transport via diffusion (extracellular to periplasm)
   D-Galactonate [extracellular space] <-> D-Galactonate [periplasm]
   Genes: EcSMS35_0295 or EcSMS35_2191 or EcSMS35_1776 or EcSMS35_2364

116. D-galactarte transport via diffusion (extracellular to periplasm)
   D-Galactarate [extracellular space] <-> D-Galactarate [periplasm]
   Genes: EcSMS35_0295 or EcSMS35_2191 or EcSMS35_1776 or EcSMS35_2364

117. Galactitol transport via diffusion (extracellular to periplasm)
   Galactitol [extracellular space] <-> Galactitol [periplasm]
   Genes: EcSMS35_0295 or EcSMS35_2191 or EcSMS35_1776 or EcSMS35_2364

118. D-galacturonate transport via diffusion (extracellular to periplasm)
   D-Galacturonate [extracellular space] <-> D-Galacturonate [periplasm]
   Genes: EcSMS35_0295 or EcSMS35_2191 or EcSMS35_1776 or EcSMS35_2364

119. D-galactose transport via diffusion (extracellular to periplasm)
   D-Galactose [extracellular space] <-> D-Galactose [periplasm]
   Genes: EcSMS35_0295 or EcSMS35_2191 or EcSMS35_1776 or EcSMS35_2364

120. D-glucosamine 6-phosphate transport via diffusion (extracellular to periplasm)
   D-Glucosamine 6-phosphate [extracellular space] <-> D-Glucosamine 6-phosphate [periplasm]
   Genes: EcSMS35_0295 or EcSMS35_2191 or EcSMS35_1776 or EcSMS35_2364

121. D-glucosamine transport via diffusion (extracellular to periplasm)
   D-Glucosamine [extracellular space] <-> D-Glucosamine [periplasm]
   Genes: EcSMS35_0295 or EcSMS35_2191 or EcSMS35_1776 or EcSMS35_2364

122. gamma-butyrobetaine transport via diffusion (extracellular to periplasm)
   gamma-butyrobetaine [extracellular space] <-> gamma-butyrobetaine [periplasm]
   Genes: EcSMS35_0295 or EcSMS35_2191 or EcSMS35_1776 or EcSMS35_2364

123. GDP transport via diffusion (extracellular to periplasm)
   GDP [extracellular space] <-> GDP [periplasm]
   Genes: EcSMS35_1776 or EcSMS35_2364 or EcSMS35_2191 or EcSMS35_0295

124. D-gluconate transport via diffusion (extracellular to periplasm)
   D-Gluconate [extracellular space] <-> D-Gluconate [periplasm]
   Genes: EcSMS35_0295 or EcSMS35_2191 or EcSMS35_1776 or EcSMS35_2364

125. D-glucarate transport via diffusion (extracellular to periplasm)
   D-Glucarate [extracellular space] <-> D-Glucarate [periplasm]
   Genes: EcSMS35_0295 or EcSMS35_2191 or EcSMS35_1776 or EcSMS35_2364

126. D-glucuronate 1-phosphate transport via diffusion (extracellular to periplasm)
   D-Glucuronate 1-phosphate [extracellular space] <-> D-Glucuronate 1-phosphate [periplasm]
   Genes: EcSMS35_0295 or EcSMS35_2191 or EcSMS35_1776 or EcSMS35_2364

127. D-glucuronat transport via diffusion (extracellular to periplasm)
   D-Glucuronate [extracellular space] <-> D-Glucuronate [periplasm]
   Genes: EcSMS35_0295 or EcSMS35_2191 or EcSMS35_1776 or EcSMS35_2364

128. glucose transport via diffusion (extracellular to periplasm)
   D-Glucose [extracellular space] <-> D-Glucose [periplasm]
   Genes: EcSMS35_0295 or EcSMS35_2191 or EcSMS35_1776 or EcSMS35_2364

129. L-glutamine transport via diffusion (extracellular to periplasm)
   L-Glutamine [extracellular space] <-> L-Glutamine [periplasm]
   Genes: EcSMS35_0295 or EcSMS35_2191 or EcSMS35_1776 or EcSMS35_2364

130. L-glutamate transport via diffusion (extracellular to periplasm)
   L-Glutamate [extracellular space] <-> L-Glutamate [periplasm]
   Genes: EcSMS35_0295 or EcSMS35_2191 or EcSMS35_1776 or EcSMS35_2364

131. Glyceraldehyde transport via diffusion (extracellular to periplasm)
   D-Glyceraldehyde [extracellular space] <-> D-Glyceraldehyde [periplasm]
   Genes: EcSMS35_0295 or EcSMS35_2191 or EcSMS35_1776 or EcSMS35_2364

132. Glycine betaine transport via diffusion (extracellular to periplasm)
   Glycine betaine [extracellular space] <-> Glycine betaine [periplasm]
   Genes: EcSMS35_0295 or EcSMS35_2191 or EcSMS35_1776 or EcSMS35_2364

133. Glycerol-2-phosphate transport via diffusion (extracellular to periplasm)
   Glycerol 2-phosphate [extracellular space] <-> Glycerol 2-phosphate [periplasm]
   Genes: EcSMS35_2364 or EcSMS35_0295 or EcSMS35_2191 or EcSMS35_1776

134. Glycerol-3-phosphate transport via diffusion (extracellular to periplasm)
   Glycerol 3-phosphate [extracellular space] <-> Glycerol 3-phosphate [periplasm]
   Genes: EcSMS35_0295 or EcSMS35_2191 or EcSMS35_1776 or EcSMS35_2364

Subsystem: Transport, Outer Membrane Porin